One subsystem of Model Exported from COBRA Toolbox (emilpaulitz/PCM), a genome-scale metabolic model of Arabidopsis thaliana: 7 reactions and 6 genes.

1. chorismate hydroxymutase, EC 5.4.4.2
   2 H+, proton + Chorismate ⇌ Isochorismate  (chloroplast)
   Genes: ICS2 or EDS16

2. 2-succinyl-5-enolpyruvyl-6-hydroxy-3-cyclohexene-1-carboxylate synthase, EC 2.2.1.9
   alpha-Ketoglutarate, 2-Oxoglutarate + 2 H+, proton + Isochorismate → CO2, carbon dioxide + 2-Succinyl-5-enolpyruvyl-6-hydroxy-3-cyclohexene-1-carboxylate  (chloroplast)
   Genes: At1g68890/At1g68900
   Note: Imported from aragem model, gpr from Uniprot

3. 2-succinyl-6-hydroxy-2,4-cyclohexadiene-1-carboxylate synthase, EC 4.2.99.20
   2-Succinyl-5-enolpyruvyl-6-hydroxy-3-cyclohexene-1-carboxylate → Pyruvate + H+, proton + (1R,6R)-6-Hydroxy-2-succinylcyclohexa-2,4-diene-1-carboxylate  (chloroplast)
   Genes: At1g68890/At1g68900
   Note: Imported from aragem model, gpr from Uniprot

4. O-succinylbenzoate:CoA ligase (AMP-forming), EC 6.2.1.26
   Adenosine 5-triphosphate + CoA + 3 H+, proton + 2-Succinylbenzoate → Diphosphate, Pyrophosphate + Adenosine 5-monophosphate + 2-Succinylbenzoyl-CoA  (chloroplast)
   Genes: AAE14
   Note: Imported from aragem model, gpr from Uniprot

5. 4-(2-carboxyphenyl)-4-oxobutanoyl-CoA dehydratase (cyclizing), EC 4.1.3.36
   2-Succinylbenzoyl-CoA → H2O, water + 1,4-Dihydroxy-2-naphthoyl-CoA  (chloroplast)
   Genes: GRMZM2G060156_T01.CDS or GRMZM2G060156_T02.CDS
   Note: Evidence and GPR from Uniprot or BRENDA

6. 1,4-dihydroxy-2-naphthoyl-CoA hydrolase, EC 3.1.2.28
   H2O, water + 1,4-Dihydroxy-2-naphthoyl-CoA ⇌ CoA + 4 H+, proton + 1,4-Dihydroxy-2-naphthoate  (chloroplast)
   Genes: unknown gene

7. (1R,6R)-6-hydroxy-2-succinylcyclohexa-2,4-diene-1-carboxylate hydrolyase (2-succinylbenzoate-forming), EC 4.2.1.113
   (1R,6R)-6-Hydroxy-2-succinylcyclohexa-2,4-diene-1-carboxylate → H2O, water + 2-Succinylbenzoate  (chloroplast)
   Genes: At1g68890/At1g68900
   Note: Imported from aragem model, gpr from Uniprot

Subsystem: MetaCyc:2-carboxy-1,4-naphthoquinol biosynthesis